One subsystem of L_lactis_3A (DriesClose/Validation-PaRMMoSaHN), a genome-scale metabolic model of an organism or community that the file does not name: 13 reactions and 4 genes.

reaction | equation | compartment | EC | gene rule | PMID
quinone reductase | H+ + NADH + Menaquinone 7 => NAD + mql7 | cytosol | 7.1.1.2, 1.6.5.3 | EABAIN_00225 or EABAIN_01915 | -
NADH:ubiquinone oxidoreductase | H+ + NADH + Q => NAD + QH2 | cytosol | 7.1.1.2, 1.6.5.3 | EABAIN_01915 or EABAIN_04430 or EABAIN_04435 | -
NADH dehydrogenase (ubiquinone-8 & 3 protons) (periplasm) | 5 H+ [cytosol] + NADH [cytosol] + Ubiquinone-8 [cytosol] <=> NAD [cytosol] + 4 H+ [extracellular space] + Ubiquinol-8 [cytosol] | several | 7.1.1.2, 1.6.5.3 | EABAIN_01915 | -
dihydronicotinamide adenine dinucleotide-coenzyme Q reductase | H+ + NADH + Ubiquinone-8 => NAD + Ubiquinol-8 | cytosol | 7.1.1.2, 1.6.5.3 | EABAIN_01915 | -
Complex I dehydrogenase | H+ + NADH + Ubiquinone-6 => NAD + Ubiquinol-6 | cytosol | 7.1.1.2, 1.6.5.3 | EABAIN_01915 | -
NADH dehydrogenase (menaquinone-7 & 4 protons) | 5 H+ [cytosol] + NADH [cytosol] + Menaquinone 7 [cytosol] => NAD [cytosol] + 4 H+ [extracellular space] + mql7 [cytosol] | several | 7.1.1.2, 1.6.5.3 | EABAIN_01915 | -
NADH dehydrogenase (methylmenaquinone-7 & 4 protons) | 5 H+ [cytosol] + NADH [cytosol] + methylmenaquinone 7 [cytosol] <=> NAD [cytosol] + 4 H+ [extracellular space] + methymenaquinol 7 [cytosol] | several | 7.1.1.2, 1.6.5.3 | EABAIN_01915 | -
NADH dehydrogenase (menaquinone-8 & 0 protons) | H+ + NADH + Menaquinone 8 => NAD + Menaquinol 8 | cytosol | 7.1.1.2, 1.6.5.3 | EABAIN_01915 | -
NADH dehydrogenase (menaquinone-8 & 3 protons) (periplasm) | NAD [cytosol] + 3 H+ [extracellular space] + Menaquinol 8 [cytosol] => 4 H+ [cytosol] + NADH [cytosol] + Menaquinone 8 [cytosol] | several | 7.1.1.2, 1.6.5.3 | EABAIN_01915 | -
NADH dehydrogenase (menaquinone-8 & 2 protons) | 3 H+ [cytosol] + NADH [cytosol] + Menaquinone 8 [cytosol] => NAD [cytosol] + 2 H+ [extracellular space] + Menaquinol 8 [cytosol] | several | 7.1.1.2, 1.6.5.3 | EABAIN_01915 | -
NADH dehydrogenase (demethylmenaquinone-8 & 3 protons) (periplasm) | NAD [cytosol] + 3 H+ [extracellular space] + 2-Demethylmenaquinol 8 [cytosol] => 4 H+ [cytosol] + NADH [cytosol] + 2-Demethylmenaquinone 8 [cytosol] | several | 7.1.1.2, 1.6.5.3 | EABAIN_01915 | -
quinone reductase | H+ + NADH + 2-Demethylmenaquinone 8 => NAD + 2-Demethylmenaquinol 8 | cytosol | 7.1.1.2, 1.6.5.3 | EABAIN_00225 or EABAIN_01915 | -
NADH dehydrogenase (demethylmenaquinone-8 & 2.8 protons) | 3.8 H+ [cytosol] + NADH [cytosol] + 2-Demethylmenaquinone 8 [cytosol] => NAD [cytosol] + 2.8 H+ [extracellular space] + 2-Demethylmenaquinol 8 [cytosol] | several | 7.1.1.2, 1.6.5.3 | EABAIN_01915 | -

Genes: EABAIN_00225, EABAIN_01915, EABAIN_04430, EABAIN_04435

Subsystem: NADH to cytochrome bo oxidase electron transfer I